Glycolysis / Gluconeogenesis in Bifidobacterium animalis
Subsystem of Bifidobacterium_animalis_subsp__lactis_DSM_10140_SEED_model (Waschina/gapseqEval), a genome-scale metabolic model of Bifidobacterium animalis. It holds 12 reactions and 14 genes.
The model file names no subsystems; reactions are grouped by the subsystem or pathway that their identifiers have in BiGG, VMH, KEGG or MetaCyc, so a group may be only a fragment of its pathway.

reaction | equation | compartment | EC | gene rule | PMID
D-Glyceraldehyde-3-phosphate:NAD+ oxidoreductase(phosphorylating) | NAD + Phosphate + Glyceraldehyde3-phosphate <=> NADH + H+ + 1,3-Bisphospho-D-glycerate | cytosol_0 | 1.2.1.12, 1.2.1.59 | fig|555970.3.peg.1162 | -
ATP:3-phospho-D-glycerate 1-phosphotransferase | ATP + 3-Phosphoglycerate <=> ADP + 1,3-Bisphospho-D-glycerate | cytosol_0 | 2.7.2.3 | fig|555970.3.peg.848 | -
(S)-Lactate:NAD+ oxidoreductase | NAD + L-Lactate <=> NADH + Pyruvate + H+ | cytosol_0 | 1.1.1.27 | (fig|555970.3.peg.327 or fig|555970.3.peg.1217) or (fig|555970.3.peg.1217 or fig|555970.3.peg.327) | -
ATP pyruvate 2 O phosphotransferase | ATP + Pyruvate <=> ADP + Phosphoenolpyruvate + H+ | cytosol_0 | 2.7.1.40 | fig|555970.3.peg.981 | -
2 phospho D glycerate hydro lyase phosphoenolpyruvate forming | 2-Phospho-D-glycerate <=> H2O + Phosphoenolpyruvate | cytosol_0 | 4.2.1.11 | fig|555970.3.peg.1014 | -
pyruvate thiamin diphosphate acetaldehydetransferase decarboxylating | Pyruvate + TPP + H+ => CO2 + 2-Hydroxyethyl-ThPP | cytosol_0 | 1.2.4.1, 2.2.1.6, 4.1.1.1 | fig|555970.3.peg.280 and fig|555970.3.peg.281 | -
D glyceraldehyde 3 phosphate aldose ketose isomerase | Glyceraldehyde3-phosphate <=> Glycerone-phosphate | cytosol_0 | 5.3.1.1 | fig|555970.3.peg.847 | -
2-Phospho-D-glycerate 2,3-phosphomutase | 2-Phospho-D-glycerate <=> 3-Phosphoglycerate | cytosol_0 | 5.4.2.1, 5.4.2.11, 5.4.2.12 | fig|555970.3.peg.451 | -
Ethanol:NAD+ oxidoreductase | NAD + Ethanol <=> NADH + H+ + Acetaldehyde | cytosol_0 | 1.1.1.1, 1.1.1.71 | (fig|555970.3.peg.121 or fig|555970.3.peg.384) or (fig|555970.3.peg.121 or fig|555970.3.peg.384) | -
alpha-D-Glucose 1-phosphate 1,6-phosphomutase | Glucose-1-phosphate <=> D-glucose-6-phosphate | cytosol_0 | 5.4.2.2, 5.4.2.5 | fig|555970.3.peg.431 | -
alpha-D-Glucose 6-phosphate ketol-isomerase | D-glucose-6-phosphate <=> beta-D-Glucose 6-phosphate | cytosol_0 | 5.1.3.15, 5.3.1.9 | fig|555970.3.peg.296 | -
beta-D-Glucose 6-phosphate ketol-isomerase | beta-D-Glucose 6-phosphate <=> D-fructose-6-phosphate | cytosol_0 | 5.3.1.9 | fig|555970.3.peg.296 | -